# Cardiolipin Biosynthesis CL(15:1(11Z)/15:1(9Z)/16:1(9Z)/22:1(11Z)) (SMP0011113, PW011971)

Organism: Saccharomyces cerevisiae
Category: Metabolite Pathway / Metabolic

## Description
The biosynthesis of cardiolipin (CL) begins in the endoplasmic reticulum. Glycerone phosphate interacts with an NADPH resulting in the release of NADP and glycerol 3-phosphate. Glycerol 3-phosphate reacts with glycerol-3-phosphate O-acyltransferase resulting in the release of 1-acyl-sn-glycerol 3-phosphate (lysophosphatidic acid or LysoPA). The resulting compound reacts with an acyl-CoA via lysophosphatidate acyltransferase, resulting in the release of a phosphatidic acid (PA or 1,2-diacyl-sn-glycerol 3-phosphate). Phosphatidic acid is transported to the mitochondrial outer membrane. Once in, it gets transported into the mitochondrial inner membrane. The phosphatidic acid reacts with cytidine triphosphate through a phosphatidate cytidyltransferase resulting in the release of a CDP-diacylglycerol (CDP-DG). The resulting compound reacts with a glycerol 3-phosphate through a CDP-diacylglycerol-glycerol-3-phosphate 3-phosphatidyltransferase resulting in the release of cytidine monophosphate and phosphatidylglycerophosphate (PGP). PGP reacts with phosphatidylglycerophosphatase GEP4 resulting in the release of phosphatidylglycerol (PG). PG reacts with a CDP-DG through a cardiolipin synthase resulting in the release of CL and cytidine monophosphate. Cardiolipin remodelling begins with the removal of an acyl chain to form 1-monolysocardiolipin (1-MLCL) via the lipase Cld1p. This is followed by the enzyme Taz1p transferring an acyl chain from a phospholipid (e.g. phosphatidylcholine) to reform cardiolipin.

## Steps
1. Hydrogen Ion + Glycerone phosphate + NADPH => NADP + Glycerol 3-phosphate
2. (2E)-Hexadecenoyl-CoA + Glycerol 3-phosphate => Coenzyme A + 1-palmitoylglycerol 3-phosphate; enzyme: Glycerol-3-phosphate O-acyltransferase (GPT2, SCT1)
3. Palmityl-CoA + 1-palmitoylglycerol 3-phosphate => Coenzyme A + PA(15:1(11Z)/15:1(9Z)); enzyme: oleoyl-CoA: lysophosphatidate acyltransferase (LOA1, ALE1, TGL4, SLC1, TGL5)
4. Transport: PA(15:1(11Z)/15:1(9Z)) [Endoplasmic Reticulum] => PA(15:1(11Z)/15:1(9Z)) [Mitochondrial Outer Membrane]; transporter: ERMES COMPLEX (MMM1, MDM12, MDM10, MDM34)
5. Transport: PA(15:1(11Z)/15:1(9Z)) [Mitochondrial Outer Membrane] => PA(15:1(11Z)/15:1(9Z)) [Inner Membrane]; transporter: Ups1/Mdm35p heterodimer (UPS1, MDM35)
6. Cytidine triphosphate + PA(15:1(11Z)/15:1(9Z)) + Hydrogen Ion => CDP-DG(15:1(11Z)/15:1(9Z)) + Pyrophosphate; enzyme: Phosphatidate cytidylyltransferase (CDS1, TAM41); EC 2.7.7.41
7. CDP-DG(15:1(11Z)/15:1(9Z)) + Glycerol 3-phosphate => Cytidine monophosphate + Hydrogen Ion + PGP(15:1(11Z)/15:1(9Z)); enzyme: CDP-diacylglycerol--glycerol-3-phosphate 3-phosphatidyltransferase (PGS1); EC 2.7.8.5
8. Water + PGP(15:1(11Z)/15:1(9Z)) => PG(15:1(11Z)/15:1(9Z)) + Phosphate; enzyme: Phosphatidylglycerophosphatase GEP4, mitochondrial (GEP4); EC 3.1.3.27
9. PG(15:1(11Z)/15:1(9Z)) + CDP-DG(16:0/16:0) => Cytidine monophosphate + Hydrogen Ion + CL(15:1(11Z)/15:1(9Z)/16:1(9Z)/22:1(11Z)); enzyme: Cardiolipin synthase (CMP-forming) (CRD1); EC 2.7.8.41
10. CL(15:1(11Z)/15:1(9Z)/16:1(9Z)/22:1(11Z)) => CL(15:1(11Z)/15:1(9Z)/16:1(9Z)/22:1(11Z)) (the change is not specified)
11. CL(15:1(11Z)/15:1(9Z)/16:1(9Z)/22:1(11Z)) => 1-MLCL(0:0/16:0/16:0/16:0); enzyme: lipase Cldp1 (CENPK1137D_3078)
12. 1-MLCL(0:0/16:0/16:0/16:0) => 2-MLCL(16:0/16:0/16:0/0:0)
13. 2-MLCL(16:0/16:0/16:0/0:0) => 2-MLCL(16:0/16:0/16:0/0:0) (the change is not specified)
14. 2-MLCL(16:0/16:0/16:0/0:0) => CL(15:1(11Z)/15:1(9Z)/16:1(9Z)/22:1(11Z)); enzyme: transacylase Taz1p (CENPK1137D_1833)

## Proteins
Glycerol-3-phosphate O-acyltransferase 2 (GPT2, P36148); Glycerol-3-phosphate O-acyltransferase 1 (SCT1, P32784); acyl-CoA:lyso-phospholipid acyltransferase (ALE1, Q08548); Probable 1-acyl-sn-glycerol-3-phosphate acyltransferase (SLC1, P33333); Lipase 4 (TGL4, P36165); Lysophosphatidic acid:oleoyl-CoA acyltransferase 1 (LOA1, Q06508); Lipase 5 (TGL5, Q12043); CDP-diacylglycerol--glycerol-3-phosphate 3-phosphatidyltransferase (PGS1, P25578); Phosphatidate cytidylyltransferase, mitochondrial (TAM41, P53230); Phosphatidylglycerophosphatase GEP4, mitochondrial (GEP4, P38812); Protein UPS1, mitochondrial (UPS1, Q05776); Mitochondrial distribution and morphology protein 34 (MDM34, P53083); Phosphatidate cytidylyltransferase (CDS1, P38221); Mitochondrial distribution and morphology protein 35 (MDM35, O60200); Maintenance of mitochondrial morphology protein 1 (MMM1, P41800); Mitochondrial distribution and morphology protein 10 (MDM10, P18409); Mitochondrial distribution and morphology protein 12 (MDM12, Q92328); Cardiolipin synthase (CMP-forming) (CRD1, Q07560); lipase Cldp1 (CENPK1137D_3078, N1P9W4); transacylase Taz1p (CENPK1137D_1833, N1NWI7)

## Metabolites
(2E)-Hexadecenoyl-CoA; 1-MLCL(0:0/16:0/16:0/16:0); 1-palmitoylglycerol 3-phosphate; 2-MLCL(16:0/16:0/16:0/0:0); CDP-DG(15:1(11Z)/15:1(9Z)); CDP-DG(16:0/16:0); CL(15:1(11Z)/15:1(9Z)/16:1(9Z)/22:1(11Z)); Coenzyme A; Cytidine monophosphate; Cytidine triphosphate; Glycerol 3-phosphate; Glycerone phosphate; Hydrogen Ion; NADP; NADPH; PA(15:1(11Z)/15:1(9Z)); PG(15:1(11Z)/15:1(9Z)); PGP(15:1(11Z)/15:1(9Z)); Palmityl-CoA; Phosphate; Pyrophosphate; Water

## References
PMID 8196651, PMID 7961476, PMID 15210723, PMID 7476212, PMID 8789261, PMID 9169874, PMID 11544256, PMID 8196765, PMID 24374639, PMID 7608137, PMID 1332308, PMID 8972579, PMID 8203164